AGORA 1.03 Prevotella salivae DSM 15606: Cell wall biosynthesis
Organism: Prevotella salivae DSM 15606
15 reactions and 15 genes.

- D-Glucosamine 1-phosphate <=> D-Glucosamine 6-phosphate in the cytosol. phosphoglucosamine mutase (EC 5.4.2.10), encoded by 888832.3.peg.2665.
- dTDP-4-dehydro-6-deoxy-alpha-D-glucose(2-) => dTDP-4-dehydro-6-deoxy-L-mannose(2-) in the cytosol. DTDP-4-Dehydrorhamnose 3, 5-Epimerase (EC 5.1.3.13), encoded by 888832.3.peg.2031 and 888832.3.peg.2032.
- H+ + NADPH + UDP-N-acetyl-3-O-(1-carboxyvinyl)-D-glucosamine => NADP+ + UDP-N-acetylmuramate in the cytosol. UDP-N-acetylenolpyruvoylglucosamine reductase (EC 1.3.1.98), encoded by 888832.3.peg.2211 and 888832.3.peg.2212.
- L-alanine + ATP + UDP-N-acetylmuramate => ADP + H+ + phosphate + UDP-N-acetylmuramoyl-L-alanine in the cytosol. UDP-N-acetylmuramoyl-L-alanine synthetase (EC 6.3.2.8), encoded by 888832.3.peg.506.
- ATP + D-Glutamate + UDP-N-acetylmuramoyl-L-alanine => ADP + H+ + phosphate + UDP-N-acetylmuramoyl-L-alanyl-D-glutamate in the cytosol. UDP-N-acetylmuramoyl-L-alanyl-D-glutamate synthetase (EC 6.3.2.9), encoded by 888832.3.peg.509.
- meso-2,6-Diaminoheptanedioate + ATP + UDP-N-acetylmuramoyl-L-alanyl-D-glutamate => ADP + H+ + phosphate + UDP-N-acetylmuramoyl-L-alanyl-D-gamma-glutamyl-meso-2,6-diaminopimelate in the cytosol. UDP-N-acetylmuramoyl-L-alanyl-D-glutamyl-meso-2,6-diaminopimelate synthetase (EC 6.3.2.13), encoded by 888832.3.peg.511.
- D-Alanyl-D-alanine + ATP + UDP-N-acetylmuramoyl-L-alanyl-D-gamma-glutamyl-meso-2,6-diaminopimelate => ADP + H+ + phosphate + UDP-N-acetylmuramoyl-L-alanyl-D-glutamyl-meso-2,6-diaminopimeloyl-D-alanyl-D-alanine in the cytosol. UDP-N-acetylmuramoyl-L-alanyl-D-glutamyl-meso-2,6-diaminopimeloyl-D-alanyl-D-alanine synthetase (EC 6.3.2.10), encoded by 888832.3.peg.158 or 888832.3.peg.484.
- Undecaprenyl phosphate + UDP-N-acetylmuramoyl-L-alanyl-D-glutamyl-meso-2,6-diaminopimeloyl-D-alanyl-D-alanine => Undecaprenyl-diphospho-N-acetylmuramoyl-L-alanyl-D-glutamyl-meso-2,6-diaminopimeloyl-D-alanyl-D-alanine + UMP in the cytosol. phospho-N-acetylmuramoyl-pentapeptide-transferase (meso-2,6-diaminopimelate) (EC 2.7.8.13), encoded by 888832.3.peg.510.
- UDP-N-acetyl-alpha-D-glucosamine(2-) + Undecaprenyl-diphospho-N-acetylmuramoyl-L-alanyl-D-glutamyl-meso-2,6-diaminopimeloyl-D-alanyl-D-alanine => H+ + Undecaprenyl-diphospho-N-acetylmuramoyl-(N-acetylglucosamine)-L-ala-D-glu-meso-2,6-diaminopimeloyl-D-ala-D-ala + UDP in the cytosol. UDP-N-acetylglucosamine-N-acetylmuramyl-(pentapeptide)pyrophosphoryl-undecaprenol N-acetylglucosamine transferase (EC 2.4.1.227), encoded by 888832.3.peg.507.
- Peptidoglycan polymer (n-1 subunits) + H+ + Undecaprenyl-diphospho-N-acetylmuramoyl-(N-acetylglucosamine)-L-ala-D-glu-meso-2,6-diaminopimeloyl-D-ala-D-ala => Peptidoglycan polymer (n subunits) + CO2 + Undecaprenyl diphosphate in the cytosol. Peptidoglycan subunit synthesis, encoded by 888832.3.peg.2242.
- H2O + Undecaprenyl diphosphate => H+ + phosphate + Undecaprenyl phosphate in the cytosol. undecaprenyl-diphosphatase, encoded by 888832.3.peg.322.
- UDP-N-acetylmuramoyl-L-alanyl-gamma-D-glutamyl-L-lysyl-D-alanyl-D-alanine + Undecaprenyl phosphate => Undecaprenyl-diphospho-N-acetylmuramoyl-L-alanyl-gamma-D-glutamyl-L-lysyl-D-alanyl-D-alanine + UMP in the cytosol. phospho-N-acetylmuramoyl-pentapeptide-transferase (gamma-glutamate) (EC 2.7.8.13), encoded by 888832.3.peg.510.
- Undecaprenyl-diphospho-N-acetylmuramoyl-L-alanyl-gamma-D-glutamyl-L-lysyl-D-alanyl-D-alanine + UDP-N-acetyl-alpha-D-glucosamine(2-) => H+ + Undecaprenyl-diphospho-N-acetylmuramoyl-(N-acetylglucosamine)-L-alanyl-gamma-D-glutamyl-L-lysyl-D-alanyl-D-alanine + UDP in the cytosol. UDP-N-acetylglucosamine-N-acetylmuramyl-(pentapeptide)pyrophosphoryl-undecaprenol N-acetylglucosamine transferase (EC 2.4.1.227), encoded by 888832.3.peg.507.
- Farnesyl diphosphate + 8 Isopentenyl diphosphate => 8 Diphosphate + Undecaprenyl diphosphate in the cytosol. Undecaprenyl diphosphate synthase (EC 2.5.1, 2.5.1.31, 2.5.1.), no gene assigned.
- 2-Octaprenyl-6-methoxy-1,4-benzoquinone + S-Adenosyl-L-methionine => 2-Octaprenyl-3-methyl-6-methoxy-1,4-benzoquinone + S-Adenosyl-L-homocysteine + H+ in the cytosol. URFGTT (EC 2.1.1.163, 2.1.1.201), encoded by 888832.3.peg.1983.

Genes: 888832.3.peg.510, 888832.3.peg.2242, 888832.3.peg.2665, 888832.3.peg.2031, 888832.3.peg.2032, 888832.3.peg.511, 888832.3.peg.507, 888832.3.peg.509, 888832.3.peg.506, 888832.3.peg.2211, 888832.3.peg.2212, 888832.3.peg.322, 888832.3.peg.158, 888832.3.peg.484, 888832.3.peg.1983